AGORA2 Escherichia coli 2741950: Bile acid metabolism
Organism: Escherichia coli 2741950
6 reactions and 2 genes.

reaction | equation | compartment | EC | gene rule | PMID
7AHSDH: 7-alpha-hydroxysteroid dehydrogenase | Cholate + Nicotinamide adenine dinucleotide <-> 3alpha,12alpha-Dihydroxy-7-oxo-5beta-cholanate + proton + Nicotinamide adenine dinucleotide - reduced | cytosol | - | - | -
7AHSDHepp: 7-alpha hydroxysteroid dehydrogenase, NAD+ dependent, cholate specific, periplasmatic | Cholate [periplasm] + Nicotinamide adenine dinucleotide [cytosol] <-> 3alpha,12alpha-Dihydroxy-7-oxo-5beta-cholanate [periplasm] + proton [cytosol] + Nicotinamide adenine dinucleotide - reduced [cytosol] | several | - | - | -
CDCA7aHSDHepp: 7-alpha hydroxysteroid dehydrogenase, NAD+ dependent, chenodeoxycholate specific, periplasmatic | chenodeoxycholate [periplasm] + Nicotinamide adenine dinucleotide [cytosol] <-> 7-Dehydrochenodeoxycholate [periplasm] + proton [cytosol] + Nicotinamide adenine dinucleotide - reduced [cytosol] | several | - | - | -
GDCABSHepp: Glycodeoxycholate hydrolysis by bile salt hydrolase (EC 3.5.1.24), periplasmatic | Glycodeoxycholic Acid + Water -> deoxycholic acid + Glycine + proton | periplasm | - | - | -
HC01459OR: rxn03289 | 3alpha,7alpha,12alpha,24-Tetrahydroxy-5beta-cholestanoyl-CoA + Nicotinamide adenine dinucleotide <-> 3alpha,7alpha,12alpha-trihydroxy-24-oxo-5beta-cholestan-26-oyl-CoA(4-) + proton + Nicotinamide adenine dinucleotide - reduced | cytosol | - | EC2741950_RS14540 or EC2741950_RS22525 | -
TDCABSHepp: Taurodeoxycholate hydrolysis by bile salt hydrolase (EC 3.5.1.24), periplasmatic | Water + Taurodeoxycholic acid -> deoxycholic acid + Taurine | periplasm | - | - | -